sMtb_BiGG_Identifiers (Braden-Griebel/mycogeneexplorer): Redox Metabolism
Organism: Mycobacterium tuberculosis H37Rv
4 reactions and 2 genes.
The model file names no subsystems; reactions are grouped by the subsystem or pathway that their identifiers have in BiGG, VMH, KEGG or MetaCyc, so a group may be only a fragment of its pathway.

1. MNXR84814
   6 Oxidized ferredoxin + 3 H2O + Hydrogen sulfide <-> 6 Reduced ferredoxin + 6 H+ + Sulfite  (cytosol)
   Genes: sirA

2. MNXR21171
   H2O + 1-O-(2-Acetamido-2-deoxy-alpha-D-glucopyranosyl)-1D-myo-inositol 3-phosphate <-> 1-O-[2-(Acetylamino)-2-deoxy-alpha-D-glucopyranosyl]-D-myo-Inositol + Orthophosphate  (cytosol)

3. formyl coa hydrolase, EC 3.1.2.10
   Formyl-CoA + H2O -> CoA + Formate  (cytosol)

4. cys-1D-myo-inositol 2-deoxy-D-glucopyranoside synthase
   ATP + L-Cysteine + 1-O-(2-Amino-2-deoxy-alpha-D-glucopyranosyl)-1D-myo-inositol -> AMP + 1-O-[2-(L-Cysteinamido)-2-deoxy-alpha-D-glucopyranosyl]-1D-myo-inositol + Diphosphate  (cytosol)
   Genes: mshC

Genes: sirA, mshC